One subsystem of Methylococcus_capsulatus_Bath-GEM_v1.0 (xinlia/BuildGEM), a genome-scale metabolic model of Methylococcus capsulatus str. Bath: 3 reactions and 3 genes.
The model file names no subsystems; reactions are grouped by the subsystem or pathway that their identifiers have in BiGG, VMH, KEGG or MetaCyc, so a group may be only a fragment of its pathway.

1. ACP1 FMN, EC 3.1.3.102, 3.1.3.2
   flavin mononucleotide + H2O → phosphate + riboflavin  (cytosol)
   Genes: MCA_RS10880 Closed in the default model.

2. GTP cyclohydrolase II
   GTP + 3 H2O → 2,5-diamino-4-hydroxy-6-(5-phosphonatoribosylamino)pyrimidine(3-) + formate + 2 H(+) + diphosphate(3-)  (cytosol)
   Genes: ribBA

3. Diaminohydroxyphosphoribosylaminopyrimidine deaminase
   2,5-diamino-4-hydroxy-6-(5-phosphonatoribosylamino)pyrimidine(3-) + H2O + H(+) → 5-amino-6-(5-phospho-D-ribosylamino)uracil + Ammonium  (cytosol)
   Genes: ribD

Subsystem: Riboflavin metabolism